NAD and NADP cofactor biosynthesis global in Vibrio vulnificus YJ016
Subsystem of Vibrio vulnificus YJ016 SEED model (ModelSEED/ProjectNotebooks), a genome-scale metabolic model of Vibrio vulnificus YJ016. It holds 10 reactions and 13 genes.

reaction | equation | compartment | EC | gene rule | PMID
rxn00775: ADPribose ribophosphohydrolase | H2O + ADPribose -> AMP + ribose-5-phosphate | cytosol | 3.6.1.13 | peg.3889 or peg.5523 | -
rxn01646: N-Ribosylnicotinamide:orthophosphate ribosyltransferase | Phosphate + N-Ribosylnicotinamide <-> Nicotinamide + Ribose 1-phosphate | cytosol | 2.4.2.1 | peg.3539 or peg.5192 or peg.5346 | -
rxn00938: Nicotinamide amidohydrolase | H2O + Nicotinamide -> NH3 + Niacin | cytosol | 3.5.1.19 | peg.2035 | -
rxn01265: Nicotinate D-ribonucleotide:pyrophosphate phosphoribosyltransferase | PPi + Nicotinate ribonucleotide <-> H+ + PRPP + Niacin | cytosol | 2.4.2.11 | peg.2037 | -
rxn02402: Nicotinate-nucleotide:pyrophosphate phosphoribosyltransferase | 2 H+ + PRPP + Quinolinate -> CO2 + PPi + Nicotinate ribonucleotide | cytosol | 2.4.2.19 | peg.5109 | -
rxn02155: ATP:nicotinamide-nucleotide adenylyltransferase | ATP + Nicotinate ribonucleotide <-> PPi + Deamido-NAD | cytosol | 2.7.7.1 | peg.3738 | -
rxn00138: Deamino-NAD+:ammonia ligase (AMP-forming) | ATP + NH3 + Deamido-NAD -> NAD + PPi + AMP | cytosol | 6.3.1.5 | peg.3737 | -
rxn00338: L-aspartate oxidase | O2 + L-Aspartate -> H2O2 + H+ + Iminoaspartate | cytosol | 1.4.3.16 | peg.5120 | -
rxn02988: quinolinate synthase | Glycerone-phosphate + Iminoaspartate -> 2 H2O + Phosphate + H+ + Quinolinate | cytosol | 2.5.1.72 | peg.5297 | -
rxn00077: ATP:NAD+ 2'-phosphotransferase | ATP + NAD <-> NADP + ADP | cytosol | 2.7.1.23 | peg.892 | -

Genes: peg.3889, peg.5523, peg.5297, peg.3738, peg.2035, peg.2037, peg.3539, peg.5192, peg.5346, peg.5109, peg.3737, peg.5120, peg.892